Biosynthesis of cofactors - Lactobacillus delbrueckii subsp. bulgaricus ATCC 11842
KEGG pathway ldb01240
Organism: Lactobacillus delbrueckii subsp. bulgaricus ATCC 11842 (Prokaryotes > Bacteria > Bacilli > Lactobacillus)
Derived from the reference map by orthology, which does not show that the pathway is active here.
Class: Pathway map

[Tetrahydrofolate biosynthesis, GTP => THF (module M00126, complete in this genome)]
1) GTP => Formamidopyrimidine nucleoside triphosphate. GTP + H2O <=> Formamidopyrimidine nucleoside triphosphate (R00428, EC 3.5.4.16). Catalysed by GTP cyclohydrolase IA: folKE (Ldb0247).
2) Formamidopyrimidine nucleoside triphosphate => 2,5-Diaminopyrimidine nucleoside triphosphate. Formamidopyrimidine nucleoside triphosphate + H2O <=> 2,5-Diaminopyrimidine nucleoside triphosphate + Formate (R05046, EC 3.5.4.16). Catalysed by GTP cyclohydrolase IA: folKE.
3) 2,5-Diaminopyrimidine nucleoside triphosphate <=> 2,5-Diamino-6-(5'-triphosphoryl-3',4'-trihydroxy-2'-oxopentyl)-amino-4-oxopyrimidine (R05048, EC 3.5.4.16). Catalysed by GTP cyclohydrolase IA: folKE.
4) 2,5-Diamino-6-(5'-triphosphoryl-3',4'-trihydroxy-2'-oxopentyl)-amino-4-oxopyrimidine => 7,8-Dihydroneopterin 3'-triphosphate. 7,8-Dihydroneopterin 3'-triphosphate + H2O <=> 2,5-Diamino-6-(5'-triphosphoryl-3',4'-trihydroxy-2'-oxopentyl)-amino-4-oxopyrimidine (R04639, EC 3.5.4.16). Catalysed by GTP cyclohydrolase IA: folKE.
5) 7,8-Dihydroneopterin 3'-triphosphate => Dihydroneopterin phosphate. 7,8-Dihydroneopterin 3'-triphosphate + H2O <=> Dihydroneopterin phosphate + Diphosphate (R04638, EC 3.6.1.67). Catalysed by dihydroneopterin triphosphate pyrophosphohydrolase: Ldb0250.
6) Dihydroneopterin phosphate => 7,8-Dihydroneopterin. Reaction R04621. No gene is listed for this step.
7) 7,8-Dihydroneopterin => 6-(Hydroxymethyl)-7,8-dihydropterin. 7,8-Dihydroneopterin <=> Glycolaldehyde + 6-(Hydroxymethyl)-7,8-dihydropterin (R03504, EC 4.1.2.25). Catalysed by 7,8-dihydroneopterin aldolase/epimerase/oxygenase: folB (Ldb0246).
8) 6-(Hydroxymethyl)-7,8-dihydropterin => 6-Hydroxymethyl-7,8-dihydropterin diphosphate. ATP + 6-(Hydroxymethyl)-7,8-dihydropterin <=> AMP + 6-Hydroxymethyl-7,8-dihydropterin diphosphate (R03503, EC 2.7.6.3). Catalysed by 2-amino-4-hydroxy-6-hydroxymethyldihydropteridine diphosphokinase: folKE.
9) From the product of step 7: 6-(Hydroxymethyl)-7,8-dihydropterin => Dihydropteroate. 6-(Hydroxymethyl)-7,8-dihydropterin + 4-Aminobenzoate <=> Dihydropteroate + H2O (R03066, EC 2.5.1.15). Catalysed by dihydropteroate synthase: folP (Ldb0249).
10) From the product of step 8: 6-Hydroxymethyl-7,8-dihydropterin diphosphate => Dihydropteroate. 6-Hydroxymethyl-7,8-dihydropterin diphosphate + 4-Aminobenzoate <=> Diphosphate + Dihydropteroate (R03067, EC 2.5.1.15). Catalysed by dihydropteroate synthase: folP.
11) Dihydropteroate => Dihydrofolate. ATP + Dihydropteroate + L-Glutamate <=> ADP + Orthophosphate + Dihydrofolate (R02237, EC 6.3.2.12, 6.3.2.17). Catalysed by dihydrofolate synthase / folylpolyglutamate synthase: folC2 (Ldb0248), folC1 (Ldb0728).
12) Dihydrofolate <=> Tetrahydrofolate. Tetrahydrofolate + NAD+ <=> Dihydrofolate + NADH + H+ (R00936, EC 1.5.1.3). Catalysed by dihydrofolate reductase: folA (Ldb0788). Alternatively: Tetrahydrofolate + NADP+ <=> Dihydrofolate + NADPH + H+ (R00939, EC 1.5.1.3). Catalysed by dihydrofolate reductase: folA.

[Coenzyme A biosynthesis, pantothenate => CoA (module M00120, complete in this genome)]
1) Pantothenate => D-4'-Phosphopantothenate. ATP + Pantothenate <=> ADP + D-4'-Phosphopantothenate (R03018, EC 2.7.1.33). Catalysed by type I pantothenate kinase: coaA (Ldb1912).
2) D-4'-Phosphopantothenate => (R)-4'-Phosphopantothenoyl-L-cysteine. CTP + D-4'-Phosphopantothenate + L-Cysteine <=> CMP + Diphosphate + (R)-4'-Phosphopantothenoyl-L-cysteine (R04231, EC 6.3.2.5). Catalysed by phosphopantothenoylcysteine decarboxylase / phosphopantothenate---cysteine ligase: dfp (Ldb0811).
3) (R)-4'-Phosphopantothenoyl-L-cysteine => Pantetheine 4'-phosphate. (R)-4'-Phosphopantothenoyl-L-cysteine <=> Pantetheine 4'-phosphate + CO2 (R03269, EC 4.1.1.36). Catalysed by phosphopantothenoylcysteine decarboxylase / phosphopantothenate---cysteine ligase: dfp.
4) Pantetheine 4'-phosphate => Dephospho-CoA. ATP + Pantetheine 4'-phosphate <=> Diphosphate + Dephospho-CoA (R03035, EC 2.7.7.3). Catalysed by pantetheine-phosphate adenylyltransferase: coaD (Ldb0767).
5) Dephospho-CoA => CoA. ATP + Dephospho-CoA <=> ADP + CoA (R00130, EC 2.7.1.24). Catalysed by dephospho-CoA kinase: coaE (Ldb1510).

[Pimeloyl-ACP biosynthesis, BioC-BioH pathway, malonyl-ACP => pimeloyl-ACP (module M00572, partly present)]
1) Malonyl-[acyl-carrier protein] => Malonyl-[acp] methyl ester. Reaction R09543. No gene is listed for this step.
2) Malonyl-[acp] methyl ester => 3-Ketoglutaryl-[acp] methyl ester. Malonyl-[acp] methyl ester + Malonyl-[acyl-carrier protein] <=> 3-Ketoglutaryl-[acp] methyl ester + CO2 + Acyl-carrier protein (R10115, EC 2.3.1.179). Catalysed by 3-oxoacyl-[acyl-carrier-protein] synthase II: fabF (Ldb0904).
3) 3-Ketoglutaryl-[acp] methyl ester => 3-Hydroxyglutaryl-[acp] methyl ester. 3-Ketoglutaryl-[acp] methyl ester + NADPH + H+ <=> 3-Hydroxyglutaryl-[acp] methyl ester + NADP+ (R10116, EC 1.1.1.100). Catalysed by 3-oxoacyl-[acyl-carrier protein] reductase: Ldb0596, fabG (Ldb0903).
4) 3-Hydroxyglutaryl-[acp] methyl ester => Enoylglutaryl-[acp] methyl ester. 3-Hydroxyglutaryl-[acp] methyl ester <=> Enoylglutaryl-[acp] methyl ester + H2O (R10117, EC 4.2.1.59). Catalysed by 3-hydroxyacyl-[acyl-carrier-protein] dehydratase: fabZ1 (Ldb0906), fabZ2 (Ldb1733).
5) Enoylglutaryl-[acp] methyl ester => Glutaryl-[acp] methyl ester. Enoylglutaryl-[acp] methyl ester + NADPH + H+ <=> Glutaryl-[acp] methyl ester + NADP+ (R10118, EC 1.3.1.10). Catalysed by enoyl-[acyl-carrier protein] reductase I: fabI (Ldb0910).
6) Glutaryl-[acp] methyl ester => 3-Ketopimeloyl-[acp] methyl ester. Glutaryl-[acp] methyl ester + Malonyl-[acyl-carrier protein] <=> 3-Ketopimeloyl-[acp] methyl ester + CO2 + Acyl-carrier protein (R10119, EC 2.3.1.179). Catalysed by 3-oxoacyl-[acyl-carrier-protein] synthase II: fabF.
7) 3-Ketopimeloyl-[acp] methyl ester => 3-Hydroxypimeloyl-[acp] methyl ester. 3-Ketopimeloyl-[acp] methyl ester + NADPH + H+ <=> 3-Hydroxypimeloyl-[acp] methyl ester + NADP+ (R10120, EC 1.1.1.100). Catalysed by 3-oxoacyl-[acyl-carrier protein] reductase: Ldb0596, fabG.
8) 3-Hydroxypimeloyl-[acp] methyl ester => Enoylpimeloyl-[acp] methyl ester. 3-Hydroxypimeloyl-[acp] methyl ester <=> Enoylpimeloyl-[acp] methyl ester + H2O (R10121, EC 4.2.1.59). Catalysed by 3-hydroxyacyl-[acyl-carrier-protein] dehydratase: fabZ1, fabZ2.
9) Enoylpimeloyl-[acp] methyl ester => Pimeloyl-[acyl-carrier protein] methyl ester. Enoylpimeloyl-[acp] methyl ester + NADPH + H+ <=> Pimeloyl-[acyl-carrier protein] methyl ester + NADP+ (R10122, EC 1.3.1.10). Catalysed by enoyl-[acyl-carrier protein] reductase I: fabI.
10) Pimeloyl-[acyl-carrier protein] methyl ester => Pimeloyl-[acyl-carrier protein]. Reaction R09725. No gene is listed for this step.

[De novo pyrimidine biosynthesis, glutamine (+ PRPP) => UMP (module M00051, partly present)]
1) L-Glutamine => Carbamoyl phosphate. 2 ATP + L-Glutamine + HCO3- + H2O <=> 2 ADP + Orthophosphate + L-Glutamate + Carbamoyl phosphate (R00575, EC 6.3.5.5). Catalysed by carbamoyl-phosphate synthase large subunit: carB3 (Ldb1024); carbamoyl-phosphate synthase small subunit: carA3 (Ldb1023), carA2a (Ldb1070), carA2b (Ldb1137), carA1 (Ldb2110).
2) Carbamoyl phosphate => N-Carbamoyl-L-aspartate. Carbamoyl phosphate + L-Aspartate <=> Orthophosphate + N-Carbamoyl-L-aspartate (R01397, EC 2.1.3.2). Catalysed by aspartate carbamoyltransferase catalytic subunit: pyrB1 (Ldb2112).
3) N-Carbamoyl-L-aspartate => (S)-Dihydroorotate. (S)-Dihydroorotate + H2O <=> N-Carbamoyl-L-aspartate (R01993, EC 3.5.2.3). Catalysed by dihydroorotase: pyrC1 (Ldb2111).
4) (S)-Dihydroorotate => Orotate. (S)-Dihydroorotate + Fumarate <=> Orotate + Succinate (R01867, EC 1.3.98.1). Catalysed by dihydroorotate dehydrogenase (fumarate): pyrD2 (Ldb1530), pyrD1 (Ldb2114).
5) Orotate + 5-Phospho-alpha-D-ribose 1-diphosphate => Orotidine 5'-phosphate. Orotidine 5'-phosphate + Diphosphate <=> Orotate + 5-Phospho-alpha-D-ribose 1-diphosphate (R01870, EC 2.4.2.10). Catalysed by orotate phosphoribosyltransferase: pyrE (Ldb1532).
6) Orotidine 5'-phosphate => UMP. Orotidine 5'-phosphate <=> UMP + CO2 (R00965, EC 4.1.1.23). Catalysed by orotidine-5'-phosphate decarboxylase: pyrF (Ldb1531).

[Adenine ribonucleotide biosynthesis, IMP => ADP,ATP (module M00049, partly present)]
1) IMP => N6-(1,2-Dicarboxyethyl)-AMP. GTP + IMP + L-Aspartate <=> GDP + Orthophosphate + N6-(1,2-Dicarboxyethyl)-AMP (R01135, EC 6.3.4.4). Catalysed by adenylosuccinate synthase: purA (Ldb0291).
2) N6-(1,2-Dicarboxyethyl)-AMP => AMP. N6-(1,2-Dicarboxyethyl)-AMP <=> Fumarate + AMP (R01083, EC 4.3.2.2). Catalysed by adenylosuccinate lyase: purB (Ldb1444).
3) AMP => ADP. ATP + AMP <=> 2 ADP (R00127, EC 2.7.4.3). Catalysed by adenylate kinase: adk (Ldb0417).
4) ADP => ATP. Reaction R00331. No gene is listed for this step.

[Pyrimidine ribonucleotide biosynthesis, UMP => UDP/UTP,CDP/CTP (module M00052, partly present)]
1) UMP <=> UDP. ATP + UMP <=> ADP + UDP (R00158, EC 2.7.4.22). Catalysed by uridylate kinase: pyrH (Ldb1343).
2) UDP <=> UTP. Reaction R00156. No gene is listed for this step.
3) UTP => CTP. ATP + UTP + Ammonia <=> ADP + Orthophosphate + CTP (R00571, EC 6.3.4.2). Catalysed by CTP synthase: pyrG (Ldb0354). Alternatively: ATP + UTP + L-Glutamine + H2O <=> ADP + Orthophosphate + CTP + L-Glutamate (R00573, EC 6.3.4.2). Catalysed by CTP synthase: pyrG.
4) CTP <=> CDP. Reaction R00570. No gene is listed for this step.

[C1-unit interconversion, prokaryotes (module M00140, partly present)]
1) Tetrahydrofolate => 5,10-Methylenetetrahydrofolate. Reaction R00945. No gene is listed for this step.
2) 5,10-Methylenetetrahydrofolate <=> 5,10-Methenyltetrahydrofolate. 5,10-Methylenetetrahydrofolate + NADP+ <=> 5,10-Methenyltetrahydrofolate + NADPH (R01220, EC 1.5.1.5). Catalysed by methylenetetrahydrofolate dehydrogenase (NADP+) / methenyltetrahydrofolate cyclohydrolase: folD (Ldb1425).
3) 5,10-Methenyltetrahydrofolate <=> 10-Formyltetrahydrofolate. 5,10-Methenyltetrahydrofolate + H2O <=> 10-Formyltetrahydrofolate + H+ (R01655, EC 3.5.4.9). Catalysed by methylenetetrahydrofolate dehydrogenase (NADP+) / methenyltetrahydrofolate cyclohydrolase: folD.
4) 10-Formyltetrahydrofolate => Tetrahydrofolate. Tetrahydrofolate + Formate + ATP <=> ADP + Orthophosphate + 10-Formyltetrahydrofolate (R00943, EC 6.3.4.3). Catalysed by formate--tetrahydrofolate ligase: fhs (Ldb1020).

[Further reactions]
- L-Glutamate => L-Glutamyl-tRNA(Glu). tRNA(Glu) + L-Glutamate + ATP <=> L-Glutamyl-tRNA(Glu) + Diphosphate + AMP (R05578, EC 6.1.1.24). Catalysed by nondiscriminating glutamyl-tRNA synthetase: gltX (Ldb1685).
- Riboflavin => FMN. ATP + Riboflavin <=> ADP + FMN (R00549, EC 2.7.1.26). Catalysed by riboflavin kinase / FMN adenylyltransferase: ribC (Ldb1316).
- FMN => FAD. ATP + FMN <=> Diphosphate + FAD (R00161, EC 2.7.7.2). Catalysed by riboflavin kinase / FMN adenylyltransferase: ribC.
- Adenylyl-[sulfur-carrier protein] => Thiocarboxy-[sulfur-carrier protein]. [Enzyme]-S-sulfanylcysteine + Adenylyl-[sulfur-carrier protein] + Reduced acceptor <=> AMP + Thiocarboxy-[sulfur-carrier protein] + [Enzyme]-cysteine + Acceptor (R07461, EC 2.8.1.4). Catalysed by tRNA uracil 4-sulfurtransferase: thiI (Ldb0725).
- Cob(II)yrinate a,c diamide => Adenosyl cobyrinate a,c diamide. 2 ATP + 2 Cob(II)yrinate a,c diamide + [Reduced NADPH---hemoprotein reductase] <=> 2 Triphosphate + 2 Adenosyl cobyrinate a,c diamide + [Oxidized NADPH---hemoprotein reductase] (R12184, EC 2.5.1.17). Catalysed by cob(I)alamin adenosyltransferase: Ldb0099.
- Nicotinate D-ribonucleotide => Deamino-NAD+. ATP + Nicotinate D-ribonucleotide <=> Diphosphate + Deamino-NAD+ (R03005, EC 2.7.7.18). Catalysed by nicotinate-nucleotide adenylyltransferase: nadD (Ldb1498).
- Deamino-NAD+ => NAD+. ATP + Deamino-NAD+ + Ammonia <=> AMP + Diphosphate + NAD+ (R00189, EC 6.3.1.5). Catalysed by NAD+ synthase: nadE (Ldb0455).
- D-Fructose 6-phosphate => D-Mannose 6-phosphate. D-Mannose 6-phosphate <=> D-Fructose 6-phosphate (R00772, EC 5.3.1.8). Catalysed by mannose-6-phosphate isomerase: pmi (Ldb0059).
- D-Glucose 1-phosphate => UDP-glucose. UTP + D-Glucose 1-phosphate <=> Diphosphate + UDP-glucose (R00289, EC 2.7.7.9). Catalysed by UTP--glucose-1-phosphate uridylyltransferase: galU (Ldb0558).
- Thiamine => Thiamin diphosphate. ATP + Thiamine <=> AMP + Thiamin diphosphate (R00619, EC 2.7.6.2). Catalysed by thiamine pyrophosphokinase: Ldb1407.
- L-Valine <=> 3-Methyl-2-oxobutanoic acid. L-Valine + 2-Oxoglutarate <=> 3-Methyl-2-oxobutanoic acid + L-Glutamate (R01214, EC 2.6.1.42). Catalysed by branched-chain amino acid aminotransferase: ilvE (Ldb1305).
- GTP => 7,8-Dihydroneopterin 3'-triphosphate. GTP + H2O <=> 7,8-Dihydroneopterin 3'-triphosphate + Formate (R00424, EC 3.5.4.16). Catalysed by GTP cyclohydrolase IA: folKE.
- NAD+ => NADP+. ATP + NAD+ <=> ADP + NADP+ (R00104, EC 2.7.1.23). Catalysed by NAD+ kinase: ppnK (Ldb0585).
- Dihydrofolate <=> Folate. Dihydrofolate + NAD+ <=> Folate + NADH + H+ (R02235, EC 1.5.1.3). Catalysed by dihydrofolate reductase: folA.
- Folate => Tetrahydrofolate. Tetrahydrofolate + 2 NAD+ <=> Folate + 2 NADH + 2 H+ (R00937, EC 1.5.1.3). Catalysed by dihydrofolate reductase: folA.
- Tetrahydrofolate <=> THF-L-glutamate. ATP + Tetrahydrofolate + L-Glutamate <=> ADP + Orthophosphate + THF-L-glutamate (R00942, EC 6.3.2.17). Catalysed by dihydrofolate synthase / folylpolyglutamate synthase: folC2, folC1.
- Folate => Tetrahydrofolate. Tetrahydrofolate + 2 NADP+ <=> Folate + 2 NADPH + 2 H+ (R00940, EC 1.5.1.3). Catalysed by dihydrofolate reductase: folA.
- Dihydrofolate <=> Folate. Dihydrofolate + NADP+ <=> Folate + NADPH + H+ (R02236, EC 1.5.1.3). Catalysed by dihydrofolate reductase: folA.
- L-Methionine => S-Adenosyl-L-methionine. Orthophosphate + Diphosphate + S-Adenosyl-L-methionine <=> ATP + L-Methionine + H2O (R00177, EC 2.5.1.6). Catalysed by S-adenosylmethionine synthetase: metK (Ldb1575).
- Nicotinate => Nicotinate D-ribonucleotide. Nicotinate D-ribonucleotide + Diphosphate + ADP + Orthophosphate <=> Nicotinate + 5-Phospho-alpha-D-ribose 1-diphosphate + ATP + H2O + H+ (R01724, EC 6.3.4.21). Catalysed by nicotinate phosphoribosyltransferase: pncB (Ldb0319).
- Cob(I)alamin => Cobamide coenzyme. ATP + Cob(I)alamin <=> Triphosphate + Cobamide coenzyme (R01492, EC 2.5.1.17). Catalysed by cob(I)alamin adenosyltransferase: Ldb0099.
- L-Cysteine => [Enzyme]-S-sulfanylcysteine. [Enzyme]-cysteine + L-Cysteine <=> [Enzyme]-S-sulfanylcysteine + L-Alanine (R07460, EC 2.8.1.7). Catalysed by cysteine desulfurase: Ldb0724, Ldb0753.
- 7,8-Dihydrobiopterin => Tetrahydrobiopterin. Tetrahydrobiopterin + NADP+ <=> 7,8-Dihydrobiopterin + NADPH + H+ (R11765, EC 1.5.1.3). Catalysed by dihydrofolate reductase: folA.
- THF-polyglutamate <=> THF-polyglutamate. ATP + THF-polyglutamate(n) + L-Glutamate <=> ADP + Orthophosphate + THF-polyglutamate(n+1) (R04241, EC 6.3.2.17). Catalysed by dihydrofolate synthase / folylpolyglutamate synthase: folC2, folC1.

[Modules complete in this genome]
- Tetrahydrofolate biosynthesis, GTP => THF (M00126)
- Coenzyme A biosynthesis, pantothenate => CoA (M00120)
